AGORA2 Streptococcus pneumoniae SP195: Glycerophospholipid metabolism
Organism: Streptococcus pneumoniae SP195
123 reactions and 16 genes.

1. 14-methyl-hexa-decanoyl-ACP[acyl-carrier-protein] transferase, EC 2.3.1.180
   14-methyl-hexa-decanoyl-ACP + CoA <=> acyl carrier protein + fa12coa,Anteiso-C17:0 CoA Anteisoheptadecanoyl-CoA  (cytosol)
   Genes: SP195_RS04745

2. 2-methylbutanoyl-CoA[acyl-carrier-protein] transferase, EC 2.3.1.180
   2-methylbutanoyl-CoA(4-) + acyl carrier protein <=> 2-methylbutanoyl-ACP,2-methylbutyryl-ACP + CoA  (cytosol)
   Genes: SP195_RS04745

3. 12-methyl-tetra-decanoyl-ACP[acyl-carrier-protein] transferase, EC 2.3.1.180
   12-methyl-tetra-decanoyl-ACP + CoA <=> acyl carrier protein + fa4coa,Anteiso-C15:0 CoA Anteisopentadecanoyl-CoA  (cytosol)
   Genes: SP195_RS04745

4. 2-methylpropionyl-CoA[acyl-carrier-protein] transferase, EC 2.3.1.180
   acyl carrier protein + isobutyryl-CoA(4-) <=> 2-methylpropionyl-ACP,isobutyryl-ACP + CoA  (cytosol)
   Genes: SP195_RS04745

5. 14-methyl-pentadecanoyl-ACP[acyl-carrier-protein] transferase, EC 2.3.1.180
   14-methyl-pentadecanoyl-ACP + CoA <=> acyl carrier protein + fa6coa,Iso-C16:0 CoA Isohexadecanoyl-CoA  (cytosol)
   Genes: SP195_RS04745

6. 15-methyl-hexa-decanoyl-ACP[acyl-carrier-protein] transferase, EC 2.3.1.180
   15-methyl-hexa-decanoyl-ACP + CoA <=> acyl carrier protein + fa11coa, Iso-C17:0 CoA Isoheptadecanoyl-CoA  (cytosol)
   Genes: SP195_RS04745

7. 13-methyl-tetra-decanoyl-ACP[acyl-carrier-protein] transferase, EC 2.3.1.180
   13-methyl-tetra-decanoyl-ACP + CoA <=> acyl carrier protein + fa3coa,Iso-C15:0 CoA Isopentadecanoyl-CoA  (cytosol)
   Genes: SP195_RS04745

8. 12-methyl-tridecanoyl-ACP[acyl-carrier-protein] transferase, EC 2.3.1.180
   12-methyl-tridecanoyl-ACP + CoA <=> acyl carrier protein + fa1coa,Iso-C14:0 CoA Isotetradecanoyl-CoA  (cytosol)
   Genes: SP195_RS04745

9. 3-methylbutanoyl-CoA[acyl-carrier-protein] transferase, EC 2.3.1.180
   acyl carrier protein + Isovaleryl-CoA <=> 3-methylbutanoyl-ACP,isovaleryl-ACP + CoA  (cytosol)
   Genes: SP195_RS04745

10. hexadecanoyl-ACP[acyl-carrier-protein] transferase, EC 2.3.1.180
   CoA + Palmitoyl-ACP (n-C16:0ACP) <=> acyl carrier protein + Palmitoyl-CoA (n-C16:0CoA)  (cytosol)
   Genes: SP195_RS04745

11. stearyl-ACP[acyl-carrier-protein] transferase, EC 2.3.1.180
   CoA + Octadecanoyl-ACP (n-C18:0ACP) <=> acyl carrier protein + Stearoyl-CoA (n-C18:0CoA)  (cytosol)
   Genes: SP195_RS04745

12. tetradecanoyl-ACP[acyl-carrier-protein] transferase, EC 2.3.1.180
   CoA + Myristoyl-ACP (n-C14:0ACP) <=> acyl carrier protein + Tetradecanoyl-CoA (n-C14:0CoA)  (cytosol)
   Genes: SP195_RS04745

13. myristoyl-1-acylglycerol-3-phosphate O-acyltransferase, EC 2.3.1.51
   1-tetradecanoyl-sn-glycerol 3-phosphate + Tetradecanoyl-CoA (n-C14:0CoA) => CoA + 1,2-ditetradecanoyl-sn-glycerol 3-phosphate  (cytosol)
   Genes: SP195_RS07140

14. CDP-diacylglycerol synthetase (n-C14:0), EC 2.7.7.41
   CTP + H+ + 1,2-ditetradecanoyl-sn-glycerol 3-phosphate => CDP-1,2-ditetradecanoylglycerol + Diphosphate  (cytosol)
   Genes: SP195_RS11690

15. Phosphatidylglycerol synthase (n-C14:0), EC 2.7.8.5
   CDP-1,2-ditetradecanoylglycerol + Glycerol 3-phosphate => CMP + H+ + Phosphatidylglycerophosphate (ditetradecanoyl, n-C14:0)  (cytosol)
   Genes: SP195_RS09835

16. phosphatidylglycerol phosphate phosphatase (n-C14:0), EC 3.1.3.27
   H2O + Phosphatidylglycerophosphate (ditetradecanoyl, n-C14:0) => Phosphatidylglycerol (ditetradecanoyl, n-C14:0) + phosphate  (cytosol)
   Genes: SP195_RS13485

17. myristoyl-cardiolipin synthase, EC 2.7.8.-
   2 Phosphatidylglycerol (ditetradecanoyl, n-C14:0) <=> cardiolipin (tetratetradecanoyl, n-C14:0) + Glycerol  (cytosol)
   Genes: SP195_RS11410

18. palmitoyl-cardiolipin synthase, EC 2.7.8.-
   2 Phosphatidylglycerol (dihexadecanoyl, n-C16:0) <=> cardiolipin (tetrahexadecanoyl, n-C16:0) + Glycerol  (cytosol)
   Genes: SP195_RS11410

19. stearoyl-cardiolipin synthase, EC 2.7.8.-
   2 Phosphatidylglycerol (dioctadecanoyl, n-C18:0) <=> cardiolipin (tetraoctadecanoyl, n-C18:0) + Glycerol  (cytosol)
   Genes: SP195_RS11410

20. anteisopentadecanoyl-cardiolipin synthase, EC 2.7.8.-
   2 Phosphatidylglycerol (12-methyl-tetradecanoyl, anteiso-C15) <=> cardiolipin (12-methyl-tetradecanoyl, anteiso-C15) + Glycerol  (cytosol)
   Genes: SP195_RS11410

21. anteisoheptadecanoyl-cardiolipin synthase, EC 2.7.8.-
   2 Phosphatidylglycerol (14-methyl-hexadecanoyl, anteiso-C17) <=> cardiolipin (14-methyl-hexadecanoyl, anteiso-C17) + Glycerol  (cytosol)
   Genes: SP195_RS11410

22. isotetradecanoyl-cardiolipin synthase, EC 2.7.8.-
   2 Phosphatidylglycerol (12-methyltridecanoyl, iso-C14) <=> cardiolipin (12-methyl-tridecanoyl, iso-C14) + Glycerol  (cytosol)
   Genes: SP195_RS11410

23. isopentadecanoyl-cardiolipin synthase, EC 2.7.8.-
   2 Phosphatidylglycerol (13-methyltetradecanoyl, iso-C15) <=> cardiolipin (13-methyl-tetradecanoyl, iso-C15) + Glycerol  (cytosol)
   Genes: SP195_RS11410

24. isohexadecanoyl-cardiolipin synthase, EC 2.7.8.-
   2 Phosphatidylglycerol (14-methylpentadecanoyl, iso-C16) <=> cardiolipin (14-methyl-pentadecanoyl, iso-C16) + Glycerol  (cytosol)
   Genes: SP195_RS11410

25. isoheptadecanoyl-cardiolipin synthase, EC 2.7.8.-
   2 Phosphatidylglycerol (15-methyl-hexadecanoyl, iso-C17) <=> cardiolipin (15-methyl-hexadecanoyl, iso-C17) + Glycerol  (cytosol)
   Genes: SP195_RS11410

26. Glycerol dehydrogenase, EC 1.1.1.6
   Glycerol + NAD+ => glycerone + H+ + NADH  (cytosol)
   Genes: SP195_RS11655

27. Glycerol Kinase, EC 2.7.1.30
   ATP + Glycerol => ADP + Glycerol 3-phosphate + H+  (cytosol)
   Genes: SP195_RS09665

28. glycerol-3-phosphate acyltransferase (C12:0), EC 2.3.1.15
   Dodecanoyl-ACP (n-C12:0ACP) + Glycerol 3-phosphate => 1-acyl-sn-glycerol 3-phosphate(2-) + acyl carrier protein  (cytosol)
   Genes: SP195_RS14295 and SP195_RS10690

29. 1-tetradecanoyl-sn-glycerol 3-phosphate O-acyltransferase (n-C12:0), EC 2.3.1.51
   1-acyl-sn-glycerol 3-phosphate(2-) + Dodecanoyl-ACP (n-C12:0ACP) => acyl carrier protein + 1,2-didodecanoyl-sn-glycerol 3-phosphate  (cytosol)
   Genes: SP195_RS07140

30. CDP-diacylglycerol synthetase (n-C12:0), EC 2.7.7.41
   CTP + H+ + 1,2-didodecanoyl-sn-glycerol 3-phosphate => CDP-1,2-didodecanoylglycerol + Diphosphate  (cytosol)
   Genes: SP195_RS11690

31. Phosphatidylglycerol synthase (n-C12:0), EC 2.7.8.5
   CDP-1,2-didodecanoylglycerol + Glycerol 3-phosphate => CMP + H+ + Phosphatidylglycerophosphate (didodecanoyl, n-C12:0)  (cytosol)
   Genes: SP195_RS09835

32. phosphatidylglycerol phosphate phosphatase (n-C14:0), EC 3.1.3.27
   H2O + Phosphatidylglycerophosphate (didodecanoyl, n-C12:0) => Phosphatidylglycerol (didodecanoyl, n-C12:0) + phosphate  (cytosol)
   Genes: SP195_RS13485

33. glycerol-3-phosphate acyltransferase (C14:0), EC 2.3.1.15
   Glycerol 3-phosphate + Myristoyl-ACP (n-C14:0ACP) => 1-tetradecanoyl-sn-glycerol 3-phosphate + acyl carrier protein  (cytosol)
   Genes: SP195_RS14295 and SP195_RS10690

34. 1-tetradecanoyl-sn-glycerol 3-phosphate O-acyltransferase (n-C14:0), EC 2.3.1.51
   1-tetradecanoyl-sn-glycerol 3-phosphate + Myristoyl-ACP (n-C14:0ACP) => acyl carrier protein + 1,2-ditetradecanoyl-sn-glycerol 3-phosphate  (cytosol)
   Genes: SP195_RS07140

35. glycerol-3-phosphate acyltransferase (C14:1), EC 2.3.1.15
   Glycerol 3-phosphate + cis-tetradec-7-enoyl-[acyl-carrier protein] (n-C14:1) => 1-tetradec-7-enoyl-sn-glycerol 3-phosphate + acyl carrier protein  (cytosol)
   Genes: SP195_RS10690 and SP195_RS14295

36. 1-tetradec-7-enoyl-sn-glycerol 3-phosphate O-acyltransferase (n-C14:1), EC 2.3.1.51
   1-tetradec-7-enoyl-sn-glycerol 3-phosphate + cis-tetradec-7-enoyl-[acyl-carrier protein] (n-C14:1) => acyl carrier protein + 1,2-ditetradec-7-enoyl-sn-glycerol 3-phosphate  (cytosol)
   Genes: SP195_RS07140

37. CDP-diacylglycerol synthetase (n-C14:1), EC 2.7.7.41
   CTP + H+ + 1,2-ditetradec-7-enoyl-sn-glycerol 3-phosphate => CDP-1,2-ditetradec-7-enoylglycerol + Diphosphate  (cytosol)
   Genes: SP195_RS11690

38. Phosphatidylglycerol synthase (n-C14:1), EC 2.7.8.5
   CDP-1,2-ditetradec-7-enoylglycerol + Glycerol 3-phosphate => CMP + H+ + Phosphatidylglycerophosphate (ditetradec-7-enoyl, n-C14:1)  (cytosol)
   Genes: SP195_RS09835

39. phosphatidylglycerol phosphate phosphatase (n-C14:1), EC 3.1.3.27
   H2O + Phosphatidylglycerophosphate (ditetradec-7-enoyl, n-C14:1) => Phosphatidylglycerol (ditetradec-7-enoyl, n-C14:1) + phosphate  (cytosol)
   Genes: SP195_RS13485

40. glycerol-3-phosphate acyltransferase (C16:0), EC 2.3.1.15
   Glycerol 3-phosphate + Palmitoyl-ACP (n-C16:0ACP) => 1-hexadecanoyl-sn-glycerol 3-phosphate + acyl carrier protein  (cytosol)
   Genes: SP195_RS14295 and SP195_RS10690

41. palmitoyl-1-acylglycerol-3-phosphate O-acyltransferase, EC 2.3.1.51
   1-hexadecanoyl-sn-glycerol 3-phosphate + Palmitoyl-CoA (n-C16:0CoA) => CoA + 1,2-dihexadecanoyl-sn-glycerol 3-phosphate  (cytosol)
   Genes: SP195_RS07140

42. CDP-diacylglycerol synthetase (n-C16:0), EC 2.7.7.41
   CTP + H+ + 1,2-dihexadecanoyl-sn-glycerol 3-phosphate => CDP-1,2-dihexadecanoylglycerol + Diphosphate  (cytosol)
   Genes: SP195_RS11690

43. Phosphatidylglycerol synthase (n-C16:0), EC 2.7.8.5
   CDP-1,2-dihexadecanoylglycerol + Glycerol 3-phosphate => CMP + H+ + Phosphatidylglycerophosphate (dihexadecanoyl, n-C16:0)  (cytosol)
   Genes: SP195_RS09835

44. phosphatidylglycerol phosphate phosphatase (n-C16:0), EC 3.1.3.27
   H2O + Phosphatidylglycerophosphate (dihexadecanoyl, n-C16:0) => Phosphatidylglycerol (dihexadecanoyl, n-C16:0) + phosphate  (cytosol)
   Genes: SP195_RS13485

45. 1-hexadecanoyl-sn-glycerol 3-phosphate O-acyltransferase (n-C16:0), EC 2.3.1.51
   1-hexadecanoyl-sn-glycerol 3-phosphate + Palmitoyl-ACP (n-C16:0ACP) => acyl carrier protein + 1,2-dihexadecanoyl-sn-glycerol 3-phosphate  (cytosol)
   Genes: SP195_RS07140

46. glycerol-3-phosphate acyltransferase (C16:1), EC 2.3.1.15
   Glycerol 3-phosphate + cis-hexadec-9-enoyl-[acyl-carrier protein] (n-C16:1) => 1-hexadec-9-enoyl-sn-glycerol 3-phosphate + acyl carrier protein  (cytosol)
   Genes: SP195_RS10690 and SP195_RS14295

47. 1-hexadec-7-enoyl-sn-glycerol 3-phosphate O-acyltransferase (n-C16:1), EC 2.3.1.51
   1-hexadec-9-enoyl-sn-glycerol 3-phosphate + cis-hexadec-9-enoyl-[acyl-carrier protein] (n-C16:1) => acyl carrier protein + 1,2-dihexadec-9-enoyl-sn-glycerol 3-phosphate  (cytosol)
   Genes: SP195_RS07140

48. CDP-diacylglycerol synthetase (n-C16:1), EC 2.7.7.41
   CTP + H+ + 1,2-dihexadec-9-enoyl-sn-glycerol 3-phosphate => CDP-1,2-dihexadec-9-enoylglycerol + Diphosphate  (cytosol)
   Genes: SP195_RS11690

49. Phosphatidylglycerol synthase (n-C16:1), EC 2.7.8.5
   CDP-1,2-dihexadec-9-enoylglycerol + Glycerol 3-phosphate => CMP + H+ + Phosphatidylglycerophosphate (dihexadec-9-enoyl, n-C16:1)  (cytosol)
   Genes: SP195_RS09835

50. phosphatidylglycerol phosphate phosphatase (n-C16:1), EC 3.1.3.27
   H2O + Phosphatidylglycerophosphate (dihexadec-9-enoyl, n-C16:1) => Phosphatidylglycerol (dihexadec-9-enoyl, n-C16:1) + phosphate  (cytosol)
   Genes: SP195_RS13485

51. glycerol-3-phosphate acyltransferase (C18:0), EC 2.3.1.15
   Glycerol 3-phosphate + Octadecanoyl-ACP (n-C18:0ACP) => 1-octadecanoyl-sn-glycerol 3-phosphate + acyl carrier protein  (cytosol)
   Genes: SP195_RS14295 and SP195_RS10690

52. stearoyl-1-acylglycerol-3-phosphate O-acyltransferase, EC 2.3.1.51
   1-octadecanoyl-sn-glycerol 3-phosphate + Stearoyl-CoA (n-C18:0CoA) => CoA + 1,2-dioctadecanoyl-sn-glycerol 3-phosphate  (cytosol)
   Genes: SP195_RS07140

53. CDP-diacylglycerol synthetase (n-C18:0), EC 2.7.7.41
   CTP + H+ + 1,2-dioctadecanoyl-sn-glycerol 3-phosphate => CDP-1,2-dioctadecanoylglycerol + Diphosphate  (cytosol)
   Genes: SP195_RS11690

54. Phosphatidylglycerol synthase (n-C18:0), EC 2.7.8.5
   CDP-1,2-dioctadecanoylglycerol + Glycerol 3-phosphate => CMP + H+ + Phosphatidylglycerophosphate (dioctadecanoyl, n-C18:0)  (cytosol)
   Genes: SP195_RS09835

55. phosphatidylglycerol phosphate phosphatase (n-C18:0), EC 3.1.3.27
   H2O + Phosphatidylglycerophosphate (dioctadecanoyl, n-C18:0) => Phosphatidylglycerol (dioctadecanoyl, n-C18:0) + phosphate  (cytosol)
   Genes: SP195_RS13485

56. Phosphatidylserine syntase (n-C18:0), EC 2.7.8.8
   CDP-1,2-dioctadecanoylglycerol + L-serine => CMP + H+ + phosphatidylserine (dioctadecanoyl, n-C18:0)  (cytosol)

57. Phosphatidylserine decarboxylase (n-C18:0), EC 4.1.1.65
   H+ + phosphatidylserine (dioctadecanoyl, n-C18:0) => CO2 + phosphatidylethanolamine (dioctadecanoyl, n-C18:0)  (cytosol)

58. Phosphatidate phosphatase (n-C18:0), EC 3.1.3.4
   H2O + 1,2-dioctadecanoyl-sn-glycerol 3-phosphate => 1,2-Diacyl-sn-glycerol (dioctadecanoyl, n-C18:0) + phosphate  (cytosol)

59. diacylglycerol kinase (n-C18:0), EC 2.7.1.107
   1,2-Diacyl-sn-glycerol (dioctadecanoyl, n-C18:0) + ATP => ADP + H+ + 1,2-dioctadecanoyl-sn-glycerol 3-phosphate  (cytosol)
   Genes: SP195_RS13990

60. 1-octadecanoyl-sn-glycerol 3-phosphate O-acyltransferase (n-C18:0), EC 2.3.1.51
   1-octadecanoyl-sn-glycerol 3-phosphate + Octadecanoyl-ACP (n-C18:0ACP) => acyl carrier protein + 1,2-dioctadecanoyl-sn-glycerol 3-phosphate  (cytosol)
   Genes: SP195_RS07140

61. glycerol-3-phosphate acyltransferase (C18:1), EC 2.3.1.15
   Glycerol 3-phosphate + cis-octadec-11-enoyl-[acyl-carrier protein] (n-C18:1) => 1-octadec-11-enoyl-sn-glycerol 3-phosphate + acyl carrier protein  (cytosol)
   Genes: SP195_RS14295 and SP195_RS10690

62. 1-octadec-7-enoyl-sn-glycerol 3-phosphate O-acyltransferase (n-C18:1), EC 2.3.1.51
   1-octadec-11-enoyl-sn-glycerol 3-phosphate + cis-octadec-11-enoyl-[acyl-carrier protein] (n-C18:1) => acyl carrier protein + 1,2-dioctadec-11-enoyl-sn-glycerol 3-phosphate  (cytosol)
   Genes: SP195_RS07140

63. CDP-diacylglycerol synthetase (n-C18:1), EC 2.7.7.41
   CTP + H+ + 1,2-dioctadec-11-enoyl-sn-glycerol 3-phosphate => CDP-1,2-dioctadec-11-enoylglycerol + Diphosphate  (cytosol)
   Genes: SP195_RS11690

64. Phosphatidylglycerol synthase (n-C18:1), EC 2.7.8.5
   CDP-1,2-dioctadec-11-enoylglycerol + Glycerol 3-phosphate => CMP + H+ + Phosphatidylglycerophosphate (dioctadec-11-enoyl, n-C18:1)  (cytosol)
   Genes: SP195_RS09835

65. phosphatidylglycerol phosphate phosphatase (n-C18:1), EC 3.1.3.27
   H2O + Phosphatidylglycerophosphate (dioctadec-11-enoyl, n-C18:1) => Phosphatidylglycerol (dioctadec-11-enoyl, n-C18:1) + phosphate  (cytosol)
   Genes: SP195_RS13485

66. anteisopentadecanoyl-glycerol-3-phosphate O-acyltransferase, EC 2.3.1.15
   fa4coa,Anteiso-C15:0 CoA Anteisopentadecanoyl-CoA + Glycerol 3-phosphate + H+ => 1-anteisopentadecanoyl-sn-glycerol 3-phosphate (12-methyl-tetradecanoyl, anteiso-C15) + CoA  (cytosol)
   Genes: SP195_RS10690 and SP195_RS14295

67. anteisopentadecanoyl-1-acylglycerol-3-phosphate O-acyltransferase, EC 2.3.1.51
   1-anteisopentadecanoyl-sn-glycerol 3-phosphate (12-methyl-tetradecanoyl, anteiso-C15) + fa4coa,Anteiso-C15:0 CoA Anteisopentadecanoyl-CoA => CoA + H+ + 1,2-dianteisopentadecanoyl-sn-glycerol 3-phosphate (12-methyl-tetradecanoyl, anteiso-C15)  (cytosol)
   Genes: SP195_RS07140

68. anteisopentadecanoyl-phosphatidate cytidylyltransferase, EC 2.7.7.41
   CTP + H+ + 1,2-dianteisopentadecanoyl-sn-glycerol 3-phosphate (12-methyl-tetradecanoyl, anteiso-C15) => CDP-1,2-dianteisopentadecanoylglycerol (12-methyl-tetradecanoyl, anteiso-C15) + Diphosphate  (cytosol)
   Genes: SP195_RS11690

69. anteisopentadecanoyl-CDPdiacylglycerolsn-glycerol-3-phosphate 3-phosphatidyltransferase, EC 2.7.8.5
   CDP-1,2-dianteisopentadecanoylglycerol (12-methyl-tetradecanoyl, anteiso-C15) + Glycerol 3-phosphate => CMP + H+ + Phosphatidylglycerophosphate (12-methyl-tetradecanoyl, anteiso-C15)  (cytosol)
   Genes: SP195_RS09835

70. anteisopentadecanoyl-Phosphatidylglycerophosphate phosphohydrolase, EC 3.1.3.27
   H2O + Phosphatidylglycerophosphate (12-methyl-tetradecanoyl, anteiso-C15) => Phosphatidylglycerol (12-methyl-tetradecanoyl, anteiso-C15) + phosphate  (cytosol)
   Genes: SP195_RS13485

71. anteisoheptadecanoyl-glycerol-3-phosphate O-acyltransferase, EC 2.3.1.15
   fa12coa,Anteiso-C17:0 CoA Anteisoheptadecanoyl-CoA + Glycerol 3-phosphate => 1-anteisoheptadecanoyl-sn-glycerol 3-phosphate (14-methyl-hexadecanoyl, anteiso-C17) + CoA  (cytosol)
   Genes: SP195_RS10690 and SP195_RS14295

72. anteisoheptadecanoyl-1-acylglycerol-3-phosphate O-acyltransferase, EC 2.3.1.51
   1-anteisoheptadecanoyl-sn-glycerol 3-phosphate (14-methyl-hexadecanoyl, anteiso-C17) + fa12coa,Anteiso-C17:0 CoA Anteisoheptadecanoyl-CoA => CoA + 1,2-dianteisoheptadecanoyl-sn-glycerol 3-phosphate (14-methyl-hexadecanoyl, anteiso-C17)  (cytosol)
   Genes: SP195_RS07140

73. anteisoheptadecanoyl-phosphatidate cytidylyltransferase, EC 2.7.7.41
   CTP + H+ + 1,2-dianteisoheptadecanoyl-sn-glycerol 3-phosphate (14-methyl-hexadecanoyl, anteiso-C17) => CDP-1,2-dianteisoheptadecanoylglycerol (14-methyl-hexadecanoyl, anteiso-C17) + Diphosphate  (cytosol)
   Genes: SP195_RS11690

74. anteisoheptadecanoyl-CDPdiacylglycerolsn-glycerol-3-phosphate 3-phosphatidyltransferase, EC 2.7.8.5
   CDP-1,2-dianteisoheptadecanoylglycerol (14-methyl-hexadecanoyl, anteiso-C17) + Glycerol 3-phosphate => CMP + H+ + Phosphatidylglycerophosphate (14-methyl-hexadecanoyl, anteiso-C17)  (cytosol)
   Genes: SP195_RS09835

75. anteisoheptadecanoyl-Phosphatidylglycerophosphate phosphohydrolase, EC 3.1.3.27
   H2O + Phosphatidylglycerophosphate (14-methyl-hexadecanoyl, anteiso-C17) => Phosphatidylglycerol (14-methyl-hexadecanoyl, anteiso-C17) + phosphate  (cytosol)
   Genes: SP195_RS13485

76. anteisoheptadecanoyl-CDPdiacylglycerol-serine O-phosphatidyltransferase, EC 2.7.8.8
   CDP-1,2-dianteisoheptadecanoylglycerol (14-methyl-hexadecanoyl, anteiso-C17) + L-serine => CMP + H+ + Phosphatidylserine (14-methyl-hexadecanoyl, anteiso-C17)  (cytosol)

77. anteisoheptadecanoyl-phosphatidylserine decarboxylase, EC 4.1.1.65
   H+ + Phosphatidylserine (14-methyl-hexadecanoyl, anteiso-C17) => CO2 + Phosphatidylethanolamine (14-methyl-hexadecanoyl, anteiso-C17)  (cytosol)

78. anteisoheptadecanoyl-phosphatidic acid phosphatase, EC 3.1.3.4
   H2O + 1,2-dianteisoheptadecanoyl-sn-glycerol 3-phosphate (14-methyl-hexadecanoyl, anteiso-C17) => 1,2-Dianteisoheptadecanoyl-sn-glycerol + phosphate  (cytosol)

79. anteisoheptadecanoyl-UDP-glucosyltransferase (monoglucosyl)
   1,2-Dianteisoheptadecanoyl-sn-glycerol + UDPglucose <=> H+ + Monoglucosyl-1,2 dianteisoheptadecanoylglycerol + UDP  (cytosol)

80. anteisoheptadecanoyl-UDP-glucosyltransferase (diglucosyl)
   Monoglucosyl-1,2 dianteisoheptadecanoylglycerol + UDPglucose <=> Diglucosyl-1,2 dianteisoheptadecanoylglycerol + H+ + UDP  (cytosol)

81. anteisoheptadecanoyl-Diacylglycerol kinase, EC 2.7.1.107
   1,2-Dianteisoheptadecanoyl-sn-glycerol + ATP => ADP + H+ + 1,2-dianteisoheptadecanoyl-sn-glycerol 3-phosphate (14-methyl-hexadecanoyl, anteiso-C17)  (cytosol)
   Genes: SP195_RS13990

82. isotetradecanoyl-glycerol-3-phosphate O-acyltransferase, EC 2.3.1.15
   Glycerol 3-phosphate + H+ + fa1coa,Iso-C14:0 CoA Isotetradecanoyl-CoA => 1-isotetradecanoyl-sn-glycerol 3-phosphate (12-methyl-tridecanoyl, iso-C14) + CoA  (cytosol)
   Genes: SP195_RS14295 and SP195_RS10690

83. isotetradecanoyl-1-acylglycerol-3-phosphate O-acyltransferase, EC 2.3.1.51
   1-isotetradecanoyl-sn-glycerol 3-phosphate (12-methyl-tridecanoyl, iso-C14) + fa1coa,Iso-C14:0 CoA Isotetradecanoyl-CoA => CoA + H+ + 1,2-diisotetradecanoyl-sn-glycerol 3-phosphate (12-methyl-tridecanoyl, iso-C14)  (cytosol)
   Genes: SP195_RS07140

84. isotetradecanoyl-phosphatidate cytidylyltransferase, EC 2.7.7.41
   CTP + H+ + 1,2-diisotetradecanoyl-sn-glycerol 3-phosphate (12-methyl-tridecanoyl, iso-C14) => CDP-1,2-diisotetradecanoylglycerol (12-methyl-tridecanoyl, iso-C14) + Diphosphate  (cytosol)
   Genes: SP195_RS11690

85. isotetradecanoyl-CDPdiacylglycerolsn-glycerol-3-phosphate 3-phosphatidyltransferase, EC 2.7.8.5
   CDP-1,2-diisotetradecanoylglycerol (12-methyl-tridecanoyl, iso-C14) + Glycerol 3-phosphate => CMP + H+ + Phosphatidylglycerophosphate (12-methyltridecanoyl, iso-C14)  (cytosol)
   Genes: SP195_RS09835

86. isotetradecanoyl-Phosphatidylglycerophosphate phosphohydrolase, EC 3.1.3.27
   H2O + Phosphatidylglycerophosphate (12-methyltridecanoyl, iso-C14) => Phosphatidylglycerol (12-methyltridecanoyl, iso-C14) + phosphate  (cytosol)
   Genes: SP195_RS13485

87. isopentadecanoyl-glycerol-3-phosphate O-acyltransferase, EC 2.3.1.15
   Glycerol 3-phosphate + H+ + fa3coa,Iso-C15:0 CoA Isopentadecanoyl-CoA => 1-isopentadecanoyl-sn-glycerol 3-phosphate (13-methyl-tetradecanoyl, iso-C15) + CoA  (cytosol)
   Genes: SP195_RS14295 and SP195_RS10690

88. isopentadecanoyl-1-acylglycerol-3-phosphate O-acyltransferase, EC 2.3.1.51
   1-isopentadecanoyl-sn-glycerol 3-phosphate (13-methyl-tetradecanoyl, iso-C15) + fa3coa,Iso-C15:0 CoA Isopentadecanoyl-CoA => CoA + H+ + 1,2-diisopentadecanoyl-sn-glycerol 3-phosphate (13-methyl-tetradecanoyl, iso-C15)  (cytosol)
   Genes: SP195_RS07140

89. isopentadecanoyl-phosphatidate cytidylyltransferase, EC 2.7.7.41
   CTP + H+ + 1,2-diisopentadecanoyl-sn-glycerol 3-phosphate (13-methyl-tetradecanoyl, iso-C15) => CDP-1,2-diisopentadecanoylglycerol (13-methyl-tetradecanoyl, iso-C15) + Diphosphate  (cytosol)
   Genes: SP195_RS11690

90. isopentadecanoyl-CDPdiacylglycerolsn-glycerol-3-phosphate 3-phosphatidyltransferase, EC 2.7.8.5
   CDP-1,2-diisopentadecanoylglycerol (13-methyl-tetradecanoyl, iso-C15) + Glycerol 3-phosphate => CMP + H+ + Phosphatidylglycerophosphate (13-methyltetradecanoyl, iso-C15)  (cytosol)
   Genes: SP195_RS09835

91. isopentadecanoyl-Phosphatidylglycerophosphate phosphohydrolase, EC 3.1.3.27
   H2O + Phosphatidylglycerophosphate (13-methyltetradecanoyl, iso-C15) => Phosphatidylglycerol (13-methyltetradecanoyl, iso-C15) + phosphate  (cytosol)
   Genes: SP195_RS13485

92. isohexadecanoyl-glycerol-3-phosphate O-acyltransferase, EC 2.3.1.15
   Glycerol 3-phosphate + H+ + fa6coa,Iso-C16:0 CoA Isohexadecanoyl-CoA => 1-isohexadecanoyl-sn-glycerol 3-phosphate (14-methyl-pentadecanoyl, iso-C16) + CoA  (cytosol)
   Genes: SP195_RS14295 and SP195_RS10690

93. isohexadecanoyl-1-acylglycerol-3-phosphate O-acyltransferase, EC 2.3.1.51
   1-isohexadecanoyl-sn-glycerol 3-phosphate (14-methyl-pentadecanoyl, iso-C16) + fa6coa,Iso-C16:0 CoA Isohexadecanoyl-CoA => CoA + H+ + 1,2-diisohexadecanoyl-sn-glycerol 3-phosphate (14-methyl-pentadecanoyl, iso-C16)  (cytosol)
   Genes: SP195_RS07140

94. isohexadecanoyl-phosphatidate cytidylyltransferase, EC 2.7.7.41
   CTP + H+ + 1,2-diisohexadecanoyl-sn-glycerol 3-phosphate (14-methyl-pentadecanoyl, iso-C16) => CDP-1,2-diisohexadecanoylglycerol (14-methyl-pentadecanoyl, iso-C16) + Diphosphate  (cytosol)
   Genes: SP195_RS11690

95. isohexadecanoyl-CDPdiacylglycerolsn-glycerol-3-phosphate 3-phosphatidyltransferase, EC 2.7.8.5
   CDP-1,2-diisohexadecanoylglycerol (14-methyl-pentadecanoyl, iso-C16) + Glycerol 3-phosphate => CMP + H+ + Phosphatidylglycerophosphate (14-methylpentadecanoyl, iso-C16)  (cytosol)
   Genes: SP195_RS09835

96. isohexadecanoyl-Phosphatidylglycerophosphate phosphohydrolase, EC 3.1.3.27
   H2O + Phosphatidylglycerophosphate (14-methylpentadecanoyl, iso-C16) => Phosphatidylglycerol (14-methylpentadecanoyl, iso-C16) + phosphate  (cytosol)
   Genes: SP195_RS13485

97. isoheptadecanoyl-glycerol-3-phosphate O-acyltransferase, EC 2.3.1.15
   Glycerol 3-phosphate + fa11coa, Iso-C17:0 CoA Isoheptadecanoyl-CoA => 1-isoheptadecanoyl-sn-glycerol 3-phosphate (15-methyl-hexadecanoyl, iso-C17) + CoA  (cytosol)
   Genes: SP195_RS10690 and SP195_RS14295

98. isoheptadecanoyl-1-acylglycerol-3-phosphate O-acyltransferase, EC 2.3.1.51
   1-isoheptadecanoyl-sn-glycerol 3-phosphate (15-methyl-hexadecanoyl, iso-C17) + fa11coa, Iso-C17:0 CoA Isoheptadecanoyl-CoA => CoA + 1,2-diisoheptadecanoyl-sn-glycerol 3-phosphate (15-methyl-hexadecanoyl, iso-C17)  (cytosol)
   Genes: SP195_RS07140

99. isoheptadecanoyl-phosphatidate cytidylyltransferase, EC 2.7.7.41
   CTP + H+ + 1,2-diisoheptadecanoyl-sn-glycerol 3-phosphate (15-methyl-hexadecanoyl, iso-C17) => CDP-1,2-diisoheptadecanoylglycerol (15-methyl-hexadecanoyl, iso-C17) + Diphosphate  (cytosol)
   Genes: SP195_RS11690

100. isoheptadecanoyl-CDPdiacylglycerolsn-glycerol-3-phosphate 3-phosphatidyltransferase, EC 2.7.8.5
   CDP-1,2-diisoheptadecanoylglycerol (15-methyl-hexadecanoyl, iso-C17) + Glycerol 3-phosphate => CMP + H+ + Phosphatidylglycerophosphate (15-methyl-hexadecanoyl, iso-C17)  (cytosol)
   Genes: SP195_RS09835

101. isoheptadecanoyl-Phosphatidylglycerophosphate phosphohydrolase, EC 3.1.3.27
   H2O + Phosphatidylglycerophosphate (15-methyl-hexadecanoyl, iso-C17) => Phosphatidylglycerol (15-methyl-hexadecanoyl, iso-C17) + phosphate  (cytosol)
   Genes: SP195_RS13485

102. isoheptadecanoyl-CDPdiacylglycerol-serine O-phosphatidyltransferase, EC 2.7.8.8
   CDP-1,2-diisoheptadecanoylglycerol (15-methyl-hexadecanoyl, iso-C17) + L-serine => CMP + H+ + Phosphatidylserine (15-methyl-hexadecanoyl, iso-C17)  (cytosol)

103. isoheptadecanoyl-phosphatidylserine decarboxylase, EC 4.1.1.65
   H+ + Phosphatidylserine (15-methyl-hexadecanoyl, iso-C17) => CO2 + Phosphatidylethanolamine (15-methyl-hexadecanoyl, iso-C17)  (cytosol)

104. isoheptadecanoyl-phosphatidic acid phosphatase, EC 3.1.3.4
   H2O + 1,2-diisoheptadecanoyl-sn-glycerol 3-phosphate (15-methyl-hexadecanoyl, iso-C17) => 1,2-Diisoheptadecanoyl-sn-glycerol + phosphate  (cytosol)

105. isoheptadecanoyl-Diacylglycerol kinase, EC 2.7.1.107
   1,2-Diisoheptadecanoyl-sn-glycerol + ATP => ADP + H+ + 1,2-diisoheptadecanoyl-sn-glycerol 3-phosphate (15-methyl-hexadecanoyl, iso-C17)  (cytosol)
   Genes: SP195_RS13990

106. glycerol-3-phosphate cytidylyltransferase, EC 2.7.7.39
   CTP + Glycerol 3-phosphate + H+ => CDPglycerol + Diphosphate  (cytosol)

107. Glycerol-3-Phosphate Dehydrogenase (NAD), EC 1.1.1.94
   Glycerol 3-phosphate + NAD+ <=> Dihydroxyacetone phosphate + H+ + NADH  (cytosol)
   Genes: SP195_RS09235

108. glycerol-3-phosphate dehydrogenase (NADP), EC 1.1.1.94
   Glycerol 3-phosphate + NADP+ => Dihydroxyacetone phosphate + H+ + NADPH  (cytosol)
   Genes: SP195_RS09235

109. glycerol 3 phosphate oxidase, EC 1.1.3.21
   Glycerol 3-phosphate + O2 => Dihydroxyacetone phosphate + Hydrogen peroxide  (cytosol)
   Genes: SP195_RS09660

110. apolipoprotein N acyl transferase, EC 2.3.1.-
   Acetyl-CoA + H2O + 2,3,4,5-Tetrahydrodipicolinate <=> N Acetyl L 2 amino 6 oxopimelate + CoA  (cytosol)
   Genes: 453363.4.1437.peg

111. diacylglycerol kinase (n-C12:0), EC 2.7.1.107
   1,2-Diacyl-sn-glycerol (didodecanoyl, n-C12:0) + ATP => ADP + H+ + 1,2-didodecanoyl-sn-glycerol 3-phosphate  (cytosol)
   Genes: SP195_RS13990

112. diacylglycerol kinase (n-C14:0), EC 2.7.1.107
   1,2-Diacyl-sn-glycerol (ditetradecanoyl, n-C14:0) + ATP => ADP + H+ + 1,2-ditetradecanoyl-sn-glycerol 3-phosphate  (cytosol)
   Genes: SP195_RS13990

113. diacylglycerol kinase (n-C14:1), EC 2.7.1.107
   1,2-Diacyl-sn-glycerol (ditetradec-7-enoyl, n-C14:1) + ATP => ADP + H+ + 1,2-ditetradec-7-enoyl-sn-glycerol 3-phosphate  (cytosol)
   Genes: SP195_RS13990

114. diacylglycerol kinase (n-C16:0), EC 2.7.1.107
   1,2-Diacyl-sn-glycerol (dihexadecanoyl, n-C16:0) + ATP => ADP + H+ + 1,2-dihexadecanoyl-sn-glycerol 3-phosphate  (cytosol)
   Genes: SP195_RS13990

115. diacylglycerol kinase (n-C16:1), EC 2.7.1.107
   1,2-Diacyl-sn-glycerol (dihexadec-9-enoyl, n-C16:1) + ATP => ADP + H+ + 1,2-dihexadec-9-enoyl-sn-glycerol 3-phosphate  (cytosol)
   Genes: SP195_RS13990

116. diacylglycerol kinase (n-C18:1), EC 2.7.1.107
   1,2-Diacyl-sn-glycerol (dioctadec-11-enoyl, n-C18:1) + ATP => ADP + H+ + 1,2-dioctadec-11-enoyl-sn-glycerol 3-phosphate  (cytosol)
   Genes: SP195_RS13990

117. Glycerophosphodiester Phosphodiesterase (Glycerophosphocholine), EC 3.1.4.2, 3.1.4.46
   sn-Glycero-3-phosphocholine + H2O => Choline + Glycerol 3-phosphate + H+  (cytosol)
   Genes: SP195_RS13445 or SP195_RS13865

118. Glycerophosphodiester phosphodiesterase (Glycerophosphoethanolamine), EC 3.1.4.46
   sn-Glycero-3-phosphoethanolamine + H2O => Ethanolamine + Glycerol 3-phosphate + H+  (cytosol)
   Genes: SP195_RS13445 or SP195_RS13865

119. Glycerophosphodiester phosphodiesterase (Glycerophosphoglycerol), EC 3.1.4.46
   Glycerophosphoglycerol + H2O => Glycerol 3-phosphate + Glycerol + H+  (cytosol)
   Genes: SP195_RS13865 or SP195_RS13445

120. anteisopentadecanoyl-Diacylglycerol kinase, EC 2.7.1.107
   1,2-Dianteisopentadecanoyl-sn-glycerol + ATP => ADP + H+ + 1,2-dianteisopentadecanoyl-sn-glycerol 3-phosphate (12-methyl-tetradecanoyl, anteiso-C15)  (cytosol)
   Genes: SP195_RS13990

121. isohexadecanoyl-Diacylglycerol kinase, EC 2.7.1.107
   1,2-Diisohexadecanoyl-sn-glycerol + ATP => ADP + H+ + 1,2-diisohexadecanoyl-sn-glycerol 3-phosphate (14-methyl-pentadecanoyl, iso-C16)  (cytosol)
   Genes: SP195_RS13990

122. isopentadecanoyl-Diacylglycerol kinase, EC 2.7.1.107
   1,2-Diisopentadecanoyl-sn-glycerol + ATP => ADP + H+ + 1,2-diisopentadecanoyl-sn-glycerol 3-phosphate (13-methyl-tetradecanoyl, iso-C15)  (cytosol)
   Genes: SP195_RS13990

123. isotetradecanoyl-Diacylglycerol kinase, EC 2.7.1.107
   1,2-Diisotetradecanoyl-sn-glycerol + ATP => ADP + H+ + 1,2-diisotetradecanoyl-sn-glycerol 3-phosphate (12-methyl-tridecanoyl, iso-C14)  (cytosol)
   Genes: SP195_RS13990

Genes: SP195_RS04745, SP195_RS07140, 453363.4.1437.peg, SP195_RS11410, SP195_RS13990, SP195_RS11690, SP195_RS14295, SP195_RS10690, SP195_RS09235, SP195_RS09660, SP195_RS11655, SP195_RS09665, SP195_RS13445, SP195_RS13865, SP195_RS13485, SP195_RS09835